KBase model GCF_001586165.1: Streptomycin biosynthesis
Organism: Obesumbacterium proteus
6 reactions and 4 genes.
The model file names no subsystems; reactions are grouped by the subsystem or pathway that their identifiers have in BiGG, VMH, KEGG or MetaCyc, so a group may be only a fragment of its pathway.

1. dTTP:alpha-D-glucose-1-phosphate thymidylyltransferase, EC 2.7.7.24
   Glucose-1-phosphate + TTP <=> PPi + dTDPglucose  (cytosol)
   Genes: DSM2777_RS02280
   KEGG R02328

2. dTDPglucose 4,6-hydro-lyase, EC 4.2.1.46
   dTDPglucose => H2O + dTDP-4-oxo-6-deoxy-D-glucose  (cytosol)
   Genes: DSM2777_RS02285
   KEGG R06513

3. dTDP-4-dehydro-6-deoxy-D-glucose 3,5-epimerase, EC 5.1.3.13
   dTDP-4-oxo-6-deoxy-D-glucose => dTDP-4-oxo-L-rhamnose  (cytosol)
   KEGG R06514

4. dTDP-6-deoxy-L-mannose:NADP+ 4-oxidoreductase, EC 1.1.1.133
   NADPH + H+ + dTDP-4-oxo-L-rhamnose => NADP + dTDP-rhamnose  (cytosol)
   KEGG R02777

5. 1D-myo-Inositol 3-phosphate phosphohydrolase, EC 3.1.3.25
   H2O + Inositol 3-phosphate => Phosphate + L-Inositol  (cytosol)
   Genes: DSM2777_RS21105
   KEGG R01187

6. ATP:D-glucose 6-phosphotransferase, EC 2.7.1.1, 2.7.1.2
   ATP + D-Glucose <=> ADP + H+ + D-glucose-6-phosphate  (cytosol)
   Genes: DSM2777_RS12655
   KEGG R00299

Genes: DSM2777_RS02285, DSM2777_RS02280, DSM2777_RS21105, DSM2777_RS12655